pruned_model (marichards/methanococcus): D-Glutamine and D-glutamate metabolism
Organism: an organism or community that the file does not name
3 reactions.
The model file names no subsystems; reactions are grouped by the subsystem or pathway that their identifiers have in BiGG, VMH, KEGG or MetaCyc, so a group may be only a fragment of its pathway.

1. UDP-N-acetylmuramate:L-alanine ligase (ADP-forming), EC 6.3.2.8
   L-Alanine + ATP + UDP-MurNAc => H + Phosphate + ADP + UDP-N-acetylmuramoyl-L-alanine  (cytosol)
   Genes: unknown gene

2. UDP-N-acetylmuramoyl-L-alanine:D-glutamate ligase(ADP-forming), EC 6.3.2.9
   ATP + UDP-N-acetylmuramoyl-L-alanine + D-Glutamate => H + Phosphate + ADP + UDP-N-acetylmuramoyl-L-alanyl-D-glutamate  (cytosol)
   Genes: unknown gene

3. L-Glutamate racemase, EC 5.1.1.3
   L-Glutamate => D-Glutamate  (cytosol)
   Genes: unknown gene